Unassigned in an organism or community that the file does not name
Subsystem of Pseudomonas_E_qingdaonensis_S5_bc5_testmultiplegenomes (TheMEMOLab/SalmonMicrobialGenomeAtlas_SMGA), a genome-scale metabolic model of an organism or community that the file does not name. It holds 4 reactions and 8 genes.

1. Propinol Adenylate:Coa Ligase (AMP-Forming) Ec:6.2.1.17 Ec:6.2.1.1
   Propinol adenylate + CoA <=> AMP + H+ + Propanoyl-CoA  (cytosol)
   Genes: Pseudomonas_E_qingdaonensis_S5_bc5__testmultiplegenomes.RAST.CDS.4253 or Pseudomonas_E_qingdaonensis_S5_bc5__testmultiplegenomes.RAST.CDS.835

2. ATP:(R)-Glycerate 3-Phosphotransferase Ec:2.7.1.31
   ATP + D-glycerate => 3-Phospho-D-glycerate + ADP + H+  (cytosol)
   Genes: Pseudomonas_E_qingdaonensis_S5_bc5__testmultiplegenomes.RAST.CDS.2073 or Pseudomonas_E_qingdaonensis_S5_bc5__testmultiplegenomes.RAST.CDS.650 or Pseudomonas_E_qingdaonensis_S5_bc5__testmultiplegenomes.RAST.CDS.2126

3. Isocitrate:NADP+ Oxidoreductase (Decarboxylating) Ec:1.1.1.42
   Isocitrate + NADP+ <=> oxalatosuccinate(3-) + H+ + NADPH  (cytosol)
   Genes: Pseudomonas_E_qingdaonensis_S5_bc5__testmultiplegenomes.RAST.CDS.2813 or Pseudomonas_E_qingdaonensis_S5_bc5__testmultiplegenomes.RAST.CDS.2814 or Pseudomonas_E_qingdaonensis_S5_bc5__testmultiplegenomes.RAST.CDS.2812

4. Oxalosuccinate:NADP+ Oxidoreductase (Decarboxylating) Ec:1.1.1.42
   oxalatosuccinate(3-) + H+ => 2-Oxoglutarate + CO2  (cytosol)
   Genes: Pseudomonas_E_qingdaonensis_S5_bc5__testmultiplegenomes.RAST.CDS.2812 or Pseudomonas_E_qingdaonensis_S5_bc5__testmultiplegenomes.RAST.CDS.2813 or Pseudomonas_E_qingdaonensis_S5_bc5__testmultiplegenomes.RAST.CDS.2814